Path2Models BMID000000141581: Novobiocin biosynthesis
Organism: Methanothermobacter thermautotrophicus (strain ATCC 29096 / DSM 1053 / JCM 10044 / NBRC 100330 / Delta H)
2 reactions and 3 genes.
The model assigns no subsystems; reactions are grouped by the KEGG pathway of their KEGG reaction, so a group may be only a fragment of its pathway. Arrows are two-way because the pipeline did not curate directions.

1. L-tyrosine:2-oxoglutarate aminotransferase, EC 2.6.1.1, 2.6.1.5, 2.6.1.57, 2.6.1.9
   2-oxoglutarate + L-tyrosine zwitterion <=> 3-(4-hydroxyphenyl)pyruvate + L-glutamate  (intracellular)
   Genes: gntC or hisC
   KEGG R00734

2. Prephenate:NAD+ oxidoreductase(decarboxylating), EC 1.3.1.12, 1.3.1.43, 1.3.1.52
   prephenate + NAD(+) <=> NADH(2-) + CO(2) + 3-(4-hydroxyphenyl)pyruvate  (intracellular)
   Genes: MTH_RS07855
   KEGG R01728